Linum_usitatissimum_SEED_model (dengxiao01/model_contorl), a genome-scale metabolic model of Linum usitatissimum: subsystems with one or two reactions
The model file names no subsystems; reactions are grouped by the subsystem or pathway that their identifiers have in BiGG, VMH, KEGG or MetaCyc, so a group may be only a fragment of its pathway.

pyruvate fermentation to ethanol II
1. pyruvate carboxy lyase acetaldehyde forming (rxn00168_c0), EC 4.1.1.1
   Pyruvate + H+ -> CO2 + Acetaldehyde  (cytosol_0)
   Genes: Lus10018181 or Lus10025654 or Lus10015291 or Lus10005048 or Lus10027820 or Lus10003384 or Lus10002217

Fatty Acid Degradation
1. Acetyl-CoA:acetyl-CoA C-acetyltransferase (rxn00178_c0), EC 2.3.1.9
   2 Acetyl-CoA <-> CoA + Acetoacetyl-CoA  (cytosol_0)
   Genes: Lus10011748 or Lus10039109 or Lus10022812 or Lus10011879 or Lus10038749 or Lus10023672 or Lus10006362
2. Acetyl-CoA:acetyl-CoA C-acetyltransferase (rxn00178_x0), EC 2.3.1.9
   2 Acetyl-CoA <-> CoA + Acetoacetyl-CoA  (peroxisome_0)
   Genes: Lus10011748 or Lus10039109 or Lus10022812 or Lus10011879 or Lus10038749 or Lus10023672 or Lus10006362

superpathway of chorismate metabolism
1. GTP 7,8-8,9-dihydrolase (rxn00299_c0), EC 3.5.4.16
   H2O + GTP -> Formate + H+ + 7,8-Dihydroneopterin 3'-triphosphate  (cytosol_0)
   Genes: Lus10003152

S-methyl-L-methionine cycle
1. S-Adenosyl-L-methionine:L-methionine S-methyltransferase (rxn00451_c0), EC 2.1.1.12
   S-Adenosyl-L-methionine + L-Methionine <-> S-Adenosyl-homocysteine + S-Methyl-L-methionine  (cytosol_0)
   Genes: Lus10042407 or Lus10026263

Glycerophospholipid metabolism
1. sn-Glycerol-3-phosphate:NAD+ 2-oxidoreductase (rxn00611_c0), EC 1.1.1.8, 1.1.1.94
   NAD + Glycerol-3-phosphate <-> NADH + H+ + Glycerone-phosphate  (cytosol_0)
   Genes: Lus10035438 or Lus10019761 or Lus10014889 or Lus10029028 or Lus10016364 or Lus10031052 or Lus10034238 or Lus10022308
2. sn-Glycerol-3-phosphate:NAD+ 2-oxidoreductase (rxn00611_d0), EC 1.1.1.8, 1.1.1.94
   NAD + Glycerol-3-phosphate <-> NADH + H+ + Glycerone-phosphate  (stroma_0)
   Genes: Lus10035438 or Lus10019761 or Lus10014889 or Lus10029028 or Lus10016364 or Lus10031052 or Lus10034238 or Lus10022308

Fatty acid elongation
1. Palmitoyl-CoA hydrolase (rxn00943_x0), EC 3.1.2.2, 3.1.2.22
   H2O + Palmitoyl-CoA -> CoA + H+ + Palmitate  (peroxisome_0)
   Genes: Lus10037853 or Lus10030385

Amino sugar and nucleotide sugar metabolism
1. UDP D glucuronate carboxy lyase UDP D apiose forming (rxn01009_c0), EC 4.1.1.-
   H+ + UDPglucuronate -> CO2 + UDP-apiose  (cytosol_0)
   Genes: Lus10005370 or Lus10020521
2. UTP:1-Phospho-alpha-D-galacturonate uridylyltransferase (rxn01909_c0), EC 2.7.7.-
   PPi + UDPgalacturonate <-> UTP + D-Galacturonate 1-phosphate  (cytosol_0)
   Genes: Lus10038366 or Lus10028658 or Lus10036227 or Lus10000971

N-glucosylnicotinate metabolism
1. UDPglucose:nicotinate N-glucosyltransferase (rxn01263_c0), EC 2.4.1.196
   UDP-glucose + H+ + Niacin <-> UDP + N-Glucosylnicotinate  (cytosol_0)
   Genes: unknown gene

Synthesis and degradation of ketone bodies
1. acetyl CoA acetoacetyl CoA C acetyltransferase thioester hydrolysing carboxymethyl forming (rxn01454_c0), EC 2.3.3.10, 4.1.3.5
   H2O + Acetyl-CoA + Acetoacetyl-CoA -> CoA + H+ + HMG-CoA  (cytosol_0)
   Genes: Lus10006348 or Lus10002961

Tyrosine metabolism
1. 3 4 Dihydroxy L phenylalanine oxygen 4 5 oxidoreductase recyclizing (rxn01494_c0), EC 1.13.11.-, 1.13.11.29
   O2 + L-Dopa -> H+ + 4-(L-Alanin-3-yl)-2-hydroxy-cis,cis-muconate 6-semialdehyde  (cytosol_0)
   Genes: Lus10034361

L-lysine biosynthesis I
1. L Aspartate 4 semialdehyde hydro lyase adding pyruvate and cyclizing d0 (rxn01644_d0), EC 4.2.1.52
   Pyruvate + L-Aspartate4-semialdehyde -> 2 H2O + H+ + Dihydrodipicolinate  (stroma_0)
   Genes: Lus10009302 or Lus10015861

beta-Alanine metabolism
1. Pantoate beta alanine ligase AMP forming (rxn01791_c0), EC 6.3.2.1
   ATP + beta-Alanine + Pantoate -> PPi + AMP + 2 H+ + PAN  (cytosol_0)
   Genes: unknown gene

ATP biosynthesis
1. F1 ATPase j0 (rxn08173_j0), EC 3.6.3.14, 7.1.2.2
   ADP [mitochondria_0] + Phosphate [mitochondria_0] + 4 H+ [mitochondria_IMMem_0] -> H2O [mitochondria_0] + ATP [mitochondria_0] + 3 H+ [mitochondria_0]
   Genes: (Lus10035263 or Lus10034631 or Lus10035264 or Lus10034632) or (Lus10040130 or Lus10001082) or Lus10035755 or (Lus10007534 or Lus10042366)

superpathway of histidine, purine, and pyrimidine biosynthesis
1. S dihydroorotate quinone oxidoreductase m0 (rxn08335_m0), EC 1.3.3.1, 1.3.5.2
   S-Dihydroorotate + Ubiquinone-8 -> Orotate + Ubiquinol-8  (mitochondria_0)
   Genes: Lus10041623 or Lus10024096

sporopollenin precursors biosynthesis
1. lauroyl CoA hydrolase x0 (rxn08440_x0), EC 3.1.2.2
   H2O + Lauroyl-CoA -> CoA + H+ + ddca  (peroxisome_0)
   Genes: Lus10037853 or Lus10030385

Biosynthesis of unsaturated fatty acids
1. Stearoyl CoA hydrolase x0 (rxn08444_x0), EC 3.1.2.2
   H2O + strcoa -> CoA + H+ + ocdca  (peroxisome_0)
   Genes: Lus10037853 or Lus10030385

glycerol-3-phosphate to cytochrome bo oxidase electron transfer
1. sn glycerol 3 phosphate ubiquinone 8 oxidoreductase m0 (rxn08556_m0), EC 1.1.5.3, 1.1.99.5
   Glycerol-3-phosphate + Ubiquinone-8 -> Glycerone-phosphate + Ubiquinol-8  (mitochondria_0)
   Genes: Lus10007931 or Lus10013467

L-methionine salvage from L-homocysteine
1. S methylmethionine homocysteine transmethylase (rxn08703_c0), EC 2.1.1.10
   Homocysteine + S-Methyl-L-methionine -> 2 L-Methionine + H+  (cytosol_0)
   Genes: Lus10039356 or Lus10034320 or Lus10006602 or Lus10041451 or Lus10014686 or Lus10006901

aerobic respiration I (cytochrome c)
1. fumarate reductase complex ie FRD involved in anaerobic respiration repressed in aerobic respiration m0 (rxn09272_m0), EC 1.3.5.1, 1.3.99.1
   Succinate + Ubiquinone-8 -> Fumarate + Ubiquinol-8  (mitochondria_0)
   Genes: (Lus10024015 or Lus10041739) or (Lus10028289 or Lus10014573 or Lus10014879 or Lus10022319 or Lus10040198 or Lus10032113) or (Lus10013373 or Lus10008448)

Galactose metabolism
1. ATP:D-galactose 1-phosphotransferase (rxn15121_m0), EC 2.7.1.6
   ATP + alpha-D-Galactose -> ADP + H+ + D-Galactose 1-phosphate  (mitochondria_0)
   Genes: Lus10038287 or Lus10005019 or Lus10006843 or Lus10019038 or Lus10037588 or Lus10025815 or Lus10012946
2. Galactowaldenase (rxn37863_c0), EC 5.1.3.2
   UDP-galactose -> UDP-glucose  (cytosol_0)
   Genes: Lus10001822 or Lus10032394 or Lus10003875 or Lus10029572 or Lus10023074 or Lus10002246

Ascorbate and aldarate metabolism
1. myo Inositol oxygen oxidoreductase (rxn15151_c0), EC 1.13.99.1
   O2 + L-Inositol -> H2O + H+ + beta-D-Glucuronic acid  (cytosol_0)
   Genes: Lus10006198 or Lus10012923 or Lus10035005
2. myo Inositol oxygen oxidoreductase n0 (rxn15151_n0), EC 1.13.99.1
   O2 + L-Inositol -> H2O + H+ + beta-D-Glucuronic acid  (nucleus_0)
   Genes: Lus10006198 or Lus10012923 or Lus10035005

Fructose and mannose metabolism
1. diphosphate beta D fructose 6 phosphate 1 phosphotransferase (rxn15298_c0), EC 2.7.1.90
   PPi + 6-O-phosphonato-beta-D-fructofuranose <-> Phosphate + H+ + 1,6-di-O-phosphonato-beta-D-fructofuranose  (cytosol_0)
   Genes: Lus10037972 or Lus10016047 or Lus10025167 or Lus10038700
2. diphosphate beta D fructose 6 phosphate 1 phosphotransferase d0 (rxn15298_d0), EC 2.7.1.90
   PPi + 6-O-phosphonato-beta-D-fructofuranose <-> Phosphate + H+ + 1,6-di-O-phosphonato-beta-D-fructofuranose  (stroma_0)
   Genes: Lus10037972 or Lus10016047 or Lus10025167 or Lus10038700

biotin biosynthesis I
1. biotin synthase (rxn17731_c0), EC 2.8.1.6
   2 S-Adenosyl-L-methionine + L-Cysteine + Dethiobiotin -> L-Alanine + 2 L-Methionine + BIOT + 2 5'-Deoxyadenosine  (cytosol_0)
   Genes: Lus10019252 or Lus10011572 or Lus10011590
2. biotin synthase m0 (rxn17731_m0), EC 2.8.1.6
   2 S-Adenosyl-L-methionine + L-Cysteine + Dethiobiotin -> L-Alanine + 2 L-Methionine + BIOT + 2 5'-Deoxyadenosine  (mitochondria_0)
   Genes: (Lus10015217 or Lus10031463) or (Lus10025559 or Lus10027018) or (Lus10019252 or Lus10011572 or Lus10011590)

superpathway of cytosolic glycolysis (plants), pyruvate dehydrogenase and TCA cycle
1. 2-Oxoglutarate dehydrogenase complex (rxn17745_m0), EC 1.2.1.M9, 1.2.4.2, 1.8.1.4
   NAD + CoA + 2-Oxoglutarate <-> NADH + CO2 + Succinyl-CoA  (mitochondria_0)
   Genes: (Lus10017102 or Lus10032649 or Lus10043103 or Lus10037825) or (Lus10043117 or Lus10043116 or Lus10032632) or (Lus10029462 or Lus10005962 or Lus10015205 or Lus10029463)

superpathway of purine nucleotides de novo biosynthesis II
1. ADPREDUCT-RXN (rxn19077_c0), EC 1.17.4.1
   ADP + 2 H+ + Red-Thioredoxin -> H2O + dADP + Ox-Thioredoxin  (cytosol_0)
   Genes: (Lus10020845 or Lus10018867 or Lus10033526) or (Lus10035209 or Lus10004435 or Lus10032043)
2. GDPREDUCT-RXN (rxn19771_c0), EC 1.17.4.1
   GDP + 2 H+ + Red-Thioredoxin -> H2O + dGDP + Ox-Thioredoxin  (cytosol_0)
   Genes: (Lus10020845 or Lus10018867 or Lus10033526) or (Lus10035209 or Lus10004435 or Lus10032043)

pyrimidine deoxyribonucleotides de novo biosynthesis III
1. CDPREDUCT-RXN (rxn19277_c0), EC 1.17.4.1
   2 H+ + CDP + Red-Thioredoxin -> H2O + dCDP + Ox-Thioredoxin  (cytosol_0)
   Genes: (Lus10020845 or Lus10018867 or Lus10033526) or (Lus10035209 or Lus10004435 or Lus10032043)
2. UDPREDUCT-RXN (rxn27415_c0), EC 1.17.4.1
   UDP + 2 H+ + Red-Thioredoxin -> H2O + dUDP + Ox-Thioredoxin  (cytosol_0)
   Genes: (Lus10020845 or Lus10018867 or Lus10033526) or (Lus10035209 or Lus10004435 or Lus10032043)

L-methionine biosynthesis II (plants)
1. CYSPH-RXN (rxn19343_c0), EC 2.5.1.-
   L-Cysteine + O-Phospho-L-homoserine <-> Phosphate + (2R)-2-azaniumyl-4-{[(2R)-2-azaniumyl-2-carboxylatoethyl]sulfanyl}butanoate  (cytosol_0)
   Genes: Lus10030694 or Lus10005226
2. CYSPH-RXN (rxn19343_d0), EC 2.5.1.-
   L-Cysteine + O-Phospho-L-homoserine <-> Phosphate + (2R)-2-azaniumyl-4-{[(2R)-2-azaniumyl-2-carboxylatoethyl]sulfanyl}butanoate  (stroma_0)
   Genes: Lus10030694 or Lus10005226

nitrate reduction II (assimilatory)
1. ferredoxin nitrite reductase d0 (rxn19701_d0), EC 1.7.7.1
   8 H+ + Nitrite + 6 Reduced-ferredoxins -> 2 H2O + NH3 + 6 Oxidized-ferredoxins  (stroma_0)
   Genes: Lus10019856 or Lus10014059

superpathway of ammonia assimilation (plants)
1. ferredoxin dependent glutamate synthase d0 (rxn19828_d0), EC 1.4.7.1
   2 L-Glutamate + 2 Oxidized-ferredoxins <-> 2-Oxoglutarate + L-Glutamine + 2 H+ + 2 Reduced-ferredoxins  (stroma_0)
   Genes: Lus10010457 or Lus10003820
2. ferredoxin dependent glutamate synthase m0 (rxn19828_m0), EC 1.4.7.1
   2 L-Glutamate + 2 Oxidized-ferredoxins <-> 2-Oxoglutarate + L-Glutamine + 2 H+ + 2 Reduced-ferredoxins  (mitochondria_0)
   Genes: Lus10010457 or Lus10003820

mannitol degradation II
1. mannokinase_m0 (rxn20176_m0), EC 2.7.1.7
   ATP + MANNOSE -> ADP + H+ + D-mannose-6-phosphate  (mitochondria_0)
   Genes: Lus10038287 or Lus10005019 or Lus10006843 or Lus10019038 or Lus10037588 or Lus10025815 or Lus10012946

mixed acid fermentation
1. phosphate oxaloacetate carboxy lyase phosphorylating (rxn20508_c0), EC 4.1.1.31
   Phosphate + Oxaloacetate <-> Phosphoenolpyruvate + H2CO3  (cytosol_0)
   Genes: Lus10033610 or Lus10029837 or Lus10017653 or Lus10035050 or Lus10020701 or Lus10017886

pyridoxal 5'-phosphate biosynthesis II
1. pyridoxal 5 phosphate synthase glutamine hydrolyzing (rxn21635_c0), EC 4.3.3.6
   L-Glutamine + ribose-5-phosphate + Glyceraldehyde3-phosphate -> 3 H2O + Phosphate + Pyridoxal phosphate + L-Glutamate + H+  (cytosol_0)
   Genes: (Lus10041445 or Lus10034326) or (Lus10036181 or Lus10004812 or Lus10002486 or Lus10038318)
2. pyridoxal 5 phosphate synthase glutamine hydrolyzing n0 (rxn21635_n0), EC 4.3.3.6
   L-Glutamine + ribose-5-phosphate + Glyceraldehyde3-phosphate -> 3 H2O + Phosphate + Pyridoxal phosphate + L-Glutamate + H+  (nucleus_0)
   Genes: (Lus10041445 or Lus10034326) or (Lus10036181 or Lus10004812 or Lus10002486 or Lus10038318)

plastoquinol-9 biosynthesis I
1. RXN-2762 (rxn23805_d0), EC 2.1.1.-
   S-Adenosyl-L-methionine + 2-Methyl-6-solanyl-1,4-benzoquinol -> S-Adenosyl-homocysteine + H+ + Plastoquinol-9  (stroma_0)
   Genes: Lus10014711 or Lus10024832 or Lus10018747

UDP-beta-L-arabinose biosynthesis II (from beta-L-arabinose)
1. RXN-7401 (rxn24286_c0), EC 2.7.7.37
   UTP + beta-L-Arabinose 1-phosphate <-> PPi + UDP-L-ARABINOSE  (cytosol_0)
   Genes: Lus10038366 or Lus10028658 or Lus10036227 or Lus10000971

phylloquinol biosynthesis
1. RXN-7568 (rxn24310_d0), EC 2.5.1.-
   2 H+ + 1-4-Dihydroxy-2-naphthoate + Phytyl diphosphate -> CO2 + PPi + 2-[(2E,7R,11R)-3,7,11,15-tetramethylhexadec-2-en-1-yl]naphthalene-1,4-diol  (stroma_0)
   Genes: unknown gene
2. RXN-7569 (rxn24312_d0), EC 2.1.1.329
   S-Adenosyl-L-methionine + 2-[(2E,7R,11R)-3,7,11,15-tetramethylhexadec-2-en-1-yl]naphthalene-1,4-diol -> S-Adenosyl-homocysteine + 3 H+ + Phytonadiol  (stroma_0)
   Genes: Lus10013038

luteolin biosynthesis
1. RXN-7652 (rxn24348_c0), EC 1.14.13.21
   NADPH + O2 + H+ + 4',5,7-trihydroxyflavan-4-one -> H2O + NADP + Eriodictyol  (cytosol_0)
   Genes: Lus10021620 or Lus10021158

pyridine nucleotide cycling (plants)
1. RXN-8442 (rxn24928_c0), EC 2.4.2.-
   H+ + Niacin + D-ribulose 1-phosphate <-> Phosphate + Nicotinate D-ribonucleoside  (cytosol_0)
   Genes: Lus10009367 or Lus10019337

cutin biosynthesis
1. RXN-9802 (rxn25847_c0), EC 1.1.1.-
   NADP + 16-Hydroxypalmitate <-> NADPH + H+ + 16-Oxo-palmitate  (cytosol_0)
   Genes: Lus10003176 or Lus10037640
2. RXN-9803 (rxn25848_c0), EC 1.2.1.-
   H2O + NADP + 16-Oxo-palmitate <-> NADPH + 2 H+ + 1,16-hexadecanedioate  (cytosol_0)
   Genes: unknown gene

methylerythritol phosphate pathway II
1. E 4 hydroxy 3 methylbut 2 enyl diphosphate synthase d0 (rxn26477_d0), EC 1.17.7.1
   2 H+ + 2-C-methyl-D-erythritol2-4-cyclodiphosphate + 2 Reduced-ferredoxins -> H2O + 1-Hydroxy-2-methyl-2-butenyl 4-diphosphate + 2 Oxidized-ferredoxins  (stroma_0)
   Genes: Lus10041304 or Lus10022583 or Lus10021480 or Lus10037407

thiazole biosynthesis III (eukaryotes)
1. RXNQT-4300 (rxn27029_d0)
   NAD + Glycine + L-Cysteine -> 3 H2O + L-Alanine + Nicotinamide + 2-carboxylate-4-methyl-5-beta-(ethyl adenosine 5-diphosphate) thiazole  (stroma_0)
   Genes: Lus10007646 or Lus10007646
2. RXNQT-4301 (rxn27030_d0)
   H2O + 2-carboxylate-4-methyl-5-beta-(ethyl adenosine 5-diphosphate) thiazole -> CO2 + AMP + H+ + 4-Methyl-5--2-phosphoethyl-thiazole  (stroma_0)
   Genes: Lus10007646 or Lus10007646

assimilatory sulfate reduction II
1. SULFITE-REDUCTASE-FERREDOXIN-RXN (rxn27266_c0), EC 1.8.7.1
   3 H2O + H2S + 6 Oxidized-ferredoxins <-> 6 H+ + Sulfite + 6 Reduced-ferredoxins  (cytosol_0)
   Genes: Lus10009951 or Lus10027360 or Lus10030131
2. SULFITE-REDUCTASE-FERREDOXIN-RXN (rxn27266_d0), EC 1.8.7.1
   3 H2O + H2S + 6 Oxidized-ferredoxins <-> 6 H+ + Sulfite + 6 Reduced-ferredoxins  (stroma_0)
   Genes: Lus10009951 or Lus10027360 or Lus10030131

ribose phosphorylation
1. deoxyribokinase (rxn37018_c0), EC 2.7.1.15
   ATP + beta-D-Ribofuranose -> ADP + H+ + ribose-5-phosphate  (cytosol_0)
   Genes: Lus10042467
2. deoxyribokinase_d0 (rxn37018_d0), EC 2.7.1.15
   ATP + beta-D-Ribofuranose -> ADP + H+ + ribose-5-phosphate  (stroma_0)
   Genes: Lus10042467

sucrose degradation II (sucrose synthase)
1. sucrose UDP glucosyltransferase (rxn37266_c0), EC 2.4.1.13
   UDP-glucose + FRUCTOSE <-> UDP + Sucrose  (cytosol_0)
   Genes: Lus10020791 or Lus10010308 or Lus10012454 or Lus10007372 or Lus10001468 or Lus10020506
2. sucrose UDP glucosyltransferase d0 (rxn37266_d0), EC 2.4.1.13
   UDP-glucose + FRUCTOSE <-> UDP + Sucrose  (stroma_0)
   Genes: Lus10020791 or Lus10010308 or Lus10012454 or Lus10007372 or Lus10001468 or Lus10020506

5'-deoxyadenosine degradation I
1. 5 deoxyadenosine phosphorylase (rxn39250_c0)
   Phosphate + H+ + 5'-Deoxyadenosine <-> Adenine + 5-Deoxyribose-1-phosphate  (cytosol_0)
   Genes: unknown gene